One subsystem of Generic genome-scale metabolic model of Homo sapiens (QuantitativeBiology/ai-hackathon-humangem), a genome-scale metabolic model of Homo sapiens: 179 reactions and 4 genes (part 1 of 2).

- cholesterol-ester plasma pool => 0.0001 cholesterol-ester-10,13,16,19-docosa + 0.0001 cholesterol-ester-10,13,16-docosa + 0.0001 cholesterol-ester-10-hepta + 0.0001 cholesterol-ester-11,14,17-eico + 0.0001 cholesterol-ester-11,14-eicosa + 0.0001 cholesterol-ester-11-docose + 0.0001 cholesterol-ester-11-eico + 0.0001 cholesterol-ester-12,15,18,21-tetracosa + 0.0001 cholesterol-ester-13,16,19-doco + 0.0001 cholesterol-ester-13,16-docosa + 0.0001 cholesterol-ester-13-docose + 0.0001 cholesterol-ester-13-eicose + 0.0001 cholesterol-ester-13-octade + 0.0001 cholesterol-ester-15-tetra + 0.0041 cholesterol-ester-4,7,10,13,16,19-doco + 0.0001 cholesterol-ester-4,7,10,13,16-docosa + 0.0071 cholesteryl (5Z,8Z,11Z,14Z,17Z)-eicosapentaenoate + 0.0001 cholesterol-ester-5,8,11-eico + 0.0001 cholesterol-ester-5-tetra + 0.0001 cholesterol-ester-6,9,12,15,18,21-tetra + 0.0001 cholesterol-ester-6,9,12,15,18-tetraco + 0.0001 cholesterol-ester-6,9,12,15-octa + 0.0001 cholesterol-ester-6,9-octa + 0.0001 cholesterol-ester-7,10,13,16,19-docosa + 0.0001 cholesterol-ester-7,10,13,16-docosa + 0.0406 cholesterol-ester-7-hexa + 0.0001 cholesterol-ester-7-octade + 0.0001 cholesterol-ester-7-tetrade + 0.0001 cholesterol-ester-8,11,14,17-eico + 0.0001 cholesterol-ester-8,11-eico + 0.0001 cholesterol-ester-9,12,15,18,21-tetra + 0.0001 cholesterol-ester-9,12,15,18-tetraco + 0.0001 cholesterol-ester-9-eicose + 0.0001 cholesterol-ester-9-heptade + 0.0001 cholesterol-ester-9-octa + 0.0001 cholesterol-ester-9-tetrade + 0.0518 cholesterol-ester-arach + 0.0001 cholesterol-ester-cis-vac + 0.005 cholesterol-ester-dihomo-gamma + 0.0001 cholesterol-ester-docosa + 0.0001 cholesterol-ester-eico + 0.0001 cholesterol-ester-gamma-lin + 0.0001 cholesterol-ester-heneico + 0.0001 cholesterol-ester-hepta + 0.0001 cholesterol-ester-hexacosa + 0.0001 cholesterol-ester-hexecose + 0.0001 cholesterol-ester-laur + 0.5254 cholesterol-ester-lin + 0.0061 cholesterol-ester-linolen + 0.0081 cholesterol-ester-myrist + 0.0001 cholesterol-ester-nanode + 0.1958 cholesterol-ester-ol + 0.138 cholesterol-ester-palm + 0.0001 cholesterol-ester-palmn + 0.0001 cholesterol-ester-penta + 0.0132 cholesterol-ester-stea + 0.0001 cholesterol-ester-tetraco + 0.0001 cholesterol-ester-trico + 0.0001 cholesterol-ester-tridec in the lysosome. cholesterol-ester plasma pool to cholesterol-ester-10,13,16,19-docosa conversion, no gene assigned.
- cholesterol-ester-10,13,16,19-docosa + H2O => 10,13,16,19-docosatetraenoic acid + cholesterol + H+ in the lysosome. Steryl-ester acylhydrolase (EC 3.1.1.13), encoded by LIPA or CEL. Rhea 10100; KEGG R02115.
- cholesterol-ester-10,13,16-docosa + H2O => (10Z,13Z,16Z)-docosatrienoic acid + cholesterol + H+ in the lysosome. Steryl-ester acylhydrolase (EC 3.1.1.13), encoded by LIPA or CEL. Rhea 10100; KEGG R02115.
- cholesterol-ester-10-hepta + H2O => (10Z)-heptadecenoic acid + cholesterol + H+ in the lysosome. Steryl-ester acylhydrolase (EC 3.1.1.13), encoded by LIPA or CEL. Rhea 10100; KEGG R02115.
- cholesterol-ester-11,14,17-eico + H2O => (11Z,14Z,17Z)-eicosatrienoic acid + cholesterol + H+ in the lysosome. Steryl-ester acylhydrolase (EC 3.1.1.13), encoded by LIPA or CEL. Rhea 10100; KEGG R02115.
- cholesterol-ester-11,14-eicosa + H2O => (11Z,14Z)-eicosadienoic acid + cholesterol + H+ in the lysosome. Steryl-ester acylhydrolase (EC 3.1.1.13), encoded by LIPA or CEL. Rhea 10100; KEGG R02115; MetaNetX MNXR158811.
- cholesterol-ester-11-docose + H2O => cholesterol + cis-cetoleic acid + H+ in the lysosome. Steryl-ester acylhydrolase (EC 3.1.1.13), encoded by LIPA or CEL. Rhea 10100; KEGG R02115.
- cholesterol-ester-11-eico + H2O => cholesterol + cis-gondoic acid + H+ in the lysosome. Steryl-ester acylhydrolase (EC 3.1.1.13), encoded by LIPA or CEL. Rhea 10100; KEGG R02115.
- cholesterol-ester-12,15,18,21-tetracosa + H2O => 12,15,18,21-tetracosatetraenoic acid + cholesterol + H+ in the lysosome. Steryl-ester acylhydrolase (EC 3.1.1.13), encoded by LIPA or CEL. Rhea 10100; KEGG R02115.
- cholesterol-ester-13,16,19-doco + H2O => 13,16,19-docosatrienoic acid + cholesterol + H+ in the lysosome. Steryl-ester acylhydrolase (EC 3.1.1.13), encoded by LIPA or CEL. Rhea 10100; KEGG R02115.
- cholesterol-ester-13,16-docosa + H2O => (13Z,16Z)-docosadienoic acid + cholesterol + H+ in the lysosome. Steryl-ester acylhydrolase (EC 3.1.1.13), encoded by LIPA or CEL. Rhea 10100; KEGG R02115.
- cholesterol-ester-13-docose + H2O => cholesterol + cis-erucic acid + H+ in the lysosome. Steryl-ester acylhydrolase (EC 3.1.1.13), encoded by LIPA or CEL. Rhea 10100; KEGG R02115; MetaNetX MNXR158790.
- cholesterol-ester-13-eicose + H2O => (13Z)-eicosenoic acid + cholesterol + H+ in the lysosome. Steryl-ester acylhydrolase (EC 3.1.1.13), encoded by LIPA or CEL. Rhea 10100; KEGG R02115.
- cholesterol-ester-13-octade + H2O => (13Z)-octadecenoic acid + cholesterol + H+ in the lysosome. Steryl-ester acylhydrolase (EC 3.1.1.13), encoded by LIPA or CEL. Rhea 10100; KEGG R02115.
- cholesterol-ester-15-tetra + H2O => cholesterol + H+ + nervonic acid in the lysosome. Steryl-ester acylhydrolase (EC 3.1.1.13), encoded by LIPA or CEL. Rhea 10100; KEGG R02115.
- cholesterol-ester-4,7,10,13,16,19-doco + H2O => cholesterol + DHA + H+ in the lysosome. Steryl-ester acylhydrolase (EC 3.1.1.13), encoded by LIPA or CEL. Rhea 10100; KEGG R02115.
- cholesterol-ester-4,7,10,13,16-docosa + H2O => (4Z,7Z,10Z,13Z,16Z)-DPA + cholesterol + H+ in the lysosome. Steryl-ester acylhydrolase (EC 3.1.1.13), encoded by LIPA or CEL. Rhea 10100; KEGG R02115.
- cholesteryl (5Z,8Z,11Z,14Z,17Z)-eicosapentaenoate + H2O => cholesterol + EPA + H+ in the lysosome. Steryl-ester acylhydrolase (EC 3.1.1.13), encoded by LIPA or CEL. Rhea 10100; KEGG R02115; MetaNetX MNXR158799.
- cholesterol-ester-5,8,11-eico + H2O => cholesterol + H+ + mead acid in the lysosome. Steryl-ester acylhydrolase (EC 3.1.1.13), encoded by LIPA or CEL. Rhea 10100; KEGG R02115.
- cholesterol-ester-5-tetra + H2O => cholesterol + H+ + physeteric acid in the lysosome. Steryl-ester acylhydrolase (EC 3.1.1.13), encoded by LIPA or CEL. Rhea 10100; KEGG R02115.
- cholesterol-ester-6,9,12,15,18,21-tetra + H2O => (6Z,9Z,12Z,15Z,18Z,21Z)-THA + cholesterol + H+ in the lysosome. Steryl-ester acylhydrolase (EC 3.1.1.13), encoded by LIPA or CEL. Rhea 10100; KEGG R02115.
- cholesterol-ester-6,9,12,15,18-tetraco + H2O => (6Z,9Z,12Z,15Z,18Z)-TPA + cholesterol + H+ in the lysosome. Steryl-ester acylhydrolase (EC 3.1.1.13), encoded by LIPA or CEL. Rhea 10100; KEGG R02115.
- cholesterol-ester-6,9,12,15-octa + H2O => cholesterol + H+ + stearidonic acid in the lysosome. Steryl-ester acylhydrolase (EC 3.1.1.13), encoded by LIPA or CEL. Rhea 10100; KEGG R02115.
- cholesterol-ester-6,9-octa + H2O => (6Z,9Z)-octadecadienoic acid + cholesterol + H+ in the lysosome. Steryl-ester acylhydrolase (EC 3.1.1.13), encoded by LIPA or CEL. Rhea 10100; KEGG R02115.
- cholesterol-ester-7,10,13,16,19-docosa + H2O => cholesterol + DPA + H+ in the lysosome. Steryl-ester acylhydrolase (EC 3.1.1.13), encoded by LIPA or CEL. Rhea 10100; KEGG R02115; MetaNetX MNXR158800.
- cholesterol-ester-7,10,13,16-docosa + H2O => adrenic acid + cholesterol + H+ in the lysosome. Steryl-ester acylhydrolase (EC 3.1.1.13), encoded by LIPA or CEL. Rhea 10100; KEGG R02115.
- cholesterol-ester-7-hexa + H2O => 7-palmitoleic acid + cholesterol + H+ in the lysosome. Steryl-ester acylhydrolase (EC 3.1.1.13), encoded by LIPA or CEL. Rhea 10100; KEGG R02115.
- cholesterol-ester-7-octade + H2O => (7Z)-octadecenoic acid + cholesterol + H+ in the lysosome. Steryl-ester acylhydrolase (EC 3.1.1.13), encoded by LIPA or CEL. Rhea 10100; KEGG R02115.
- cholesterol-ester-7-tetrade + H2O => (7Z)-tetradecenoic acid + cholesterol + H+ in the lysosome. Steryl-ester acylhydrolase (EC 3.1.1.13), encoded by LIPA or CEL. Rhea 10100; KEGG R02115.
- cholesterol-ester-8,11,14,17-eico + H2O => cholesterol + H+ + omega-3-arachidonic acid in the lysosome. Steryl-ester acylhydrolase (EC 3.1.1.13), encoded by LIPA or CEL. Rhea 10100; KEGG R02115.
- cholesterol-ester-8,11-eico + H2O => 8,11-eicosadienoic acid + cholesterol + H+ in the lysosome. Steryl-ester acylhydrolase (EC 3.1.1.13), encoded by LIPA or CEL. Rhea 10100; KEGG R02115.
- cholesterol-ester-9,12,15,18,21-tetra + H2O => (9Z,12Z,15Z,18Z,21Z)-TPA + cholesterol + H+ in the lysosome. Steryl-ester acylhydrolase (EC 3.1.1.13), encoded by LIPA or CEL. Rhea 10100; KEGG R02115.
- cholesterol-ester-9,12,15,18-tetraco + H2O => (9Z,12Z,15Z,18Z)-TTA + cholesterol + H+ in the lysosome. Steryl-ester acylhydrolase (EC 3.1.1.13), encoded by LIPA or CEL. Rhea 10100; KEGG R02115.
- cholesterol-ester-9-eicose + H2O => 9-eicosenoic acid + cholesterol + H+ in the lysosome. Steryl-ester acylhydrolase (EC 3.1.1.13), encoded by LIPA or CEL. Rhea 10100; KEGG R02115.
- cholesterol-ester-9-heptade + H2O => 9-heptadecylenic acid + cholesterol + H+ in the lysosome. Steryl-ester acylhydrolase (EC 3.1.1.13), encoded by LIPA or CEL. Rhea 10100; KEGG R02115.
- cholesterol-ester-9-octa + H2O => cholesterol + elaidate + H+ in the lysosome. Steryl-ester acylhydrolase (EC 3.1.1.13), encoded by LIPA or CEL. Rhea 10100; KEGG R02115.
- cholesterol-ester-9-tetrade + H2O => (9E)-tetradecenoic acid + cholesterol + H+ in the lysosome. Steryl-ester acylhydrolase (EC 3.1.1.13), encoded by LIPA or CEL. Rhea 10100; KEGG R02115.
- cholesterol-ester-arach + H2O => arachidonate + cholesterol + H+ in the lysosome. Steryl-ester acylhydrolase (EC 3.1.1.13), encoded by LIPA or CEL. PMID 11230747, 8112342. Rhea 10100; KEGG R02115; MetaNetX MNXR105451.
- cholesterol-ester-cis-vac + H2O => cholesterol + cis-vaccenic acid + H+ in the lysosome. Steryl-ester acylhydrolase (EC 3.1.1.13), encoded by LIPA or CEL. Rhea 10100; KEGG R02115.
- cholesterol-ester-dihomo-gamma + H2O => cholesterol + dihomo-gamma-linolenate + H+ in the lysosome. Steryl-ester acylhydrolase (EC 3.1.1.13), encoded by LIPA or CEL. Rhea 10100; KEGG R02115; MetaNetX MNXR158806.
- cholesterol-ester-docosa + H2O => behenic acid + cholesterol + H+ in the lysosome. Steryl-ester acylhydrolase (EC 3.1.1.13), encoded by LIPA or CEL. Rhea 10100; KEGG R02115; MetaNetX MNXR158789.
- cholesterol-ester-eico + H2O => cholesterol + eicosanoate + H+ in the lysosome. Steryl-ester acylhydrolase (EC 3.1.1.13), encoded by LIPA or CEL. Rhea 10100; KEGG R02115; MetaNetX MNXR158782.
- cholesterol-ester-gamma-lin + H2O => cholesterol + gamma-linolenate + H+ in the lysosome. Steryl-ester acylhydrolase (EC 3.1.1.13), encoded by LIPA or CEL. Rhea 10100; KEGG R02115.
- cholesterol-ester-heneico + H2O => cholesterol + H+ + heneicosanoic acid in the lysosome. Steryl-ester acylhydrolase (EC 3.1.1.13), encoded by LIPA or CEL. Rhea 10100; KEGG R02115.
- cholesterol-ester-hepta + H2O => cholesterol + H+ + margaric acid in the lysosome. Steryl-ester acylhydrolase (EC 3.1.1.13), encoded by LIPA or CEL. Rhea 10100; KEGG R02115; MetaNetX MNXR158774.
- cholesterol-ester-hexacosa + H2O => cerotic acid + cholesterol + H+ in the lysosome. Steryl-ester acylhydrolase (EC 3.1.1.13), encoded by LIPA or CEL. Rhea 10100; KEGG R02115.
- cholesterol-ester-hexecose + H2O => cholesterol + H+ + ximenic acid in the lysosome. Steryl-ester acylhydrolase (EC 3.1.1.13), encoded by LIPA or CEL. Rhea 10100; KEGG R02115.
- cholesterol-ester-laur + H2O => cholesterol + H+ + lauric acid in the lysosome. Steryl-ester acylhydrolase (EC 3.1.1.13), encoded by LIPA or CEL. Rhea 10100; KEGG R02115; MetaNetX MNXR158766.
- cholesterol-ester-lin + H2O => cholesterol + H+ + linoleate in the lysosome. Steryl-ester acylhydrolase (EC 3.1.1.13), encoded by LIPA or CEL. PMID 11230747, 8112342. Rhea 10100; KEGG R02115; MetaNetX MNXR105448.
- cholesterol-ester-linolen + H2O => cholesterol + H+ + linolenate in the lysosome. Steryl-ester acylhydrolase (EC 3.1.1.13), encoded by LIPA or CEL. Rhea 10100; KEGG R02115.
- cholesterol-ester-myrist + H2O => cholesterol + H+ + myristic acid in the lysosome. Steryl-ester acylhydrolase (EC 3.1.1.13), encoded by LIPA or CEL. Rhea 10100; KEGG R02115; MetaNetX MNXR158768.
- cholesterol-ester plasma pool <=> 0.0001 cholesterol-ester-10,13,16,19-docosa + 0.0001 cholesterol-ester-10,13,16-docosa + 0.0001 cholesterol-ester-10-hepta + 0.0001 cholesterol-ester-11,14,17-eico + 0.0001 cholesterol-ester-11,14-eicosa + 0.0001 cholesterol-ester-11-docose + 0.0001 cholesterol-ester-11-eico + 0.0001 cholesterol-ester-12,15,18,21-tetracosa + 0.0001 cholesterol-ester-13,16,19-doco + 0.0001 cholesterol-ester-13,16-docosa + 0.0001 cholesterol-ester-13-docose + 0.0001 cholesterol-ester-13-eicose + 0.0001 cholesterol-ester-13-octade + 0.0001 cholesterol-ester-15-tetra + 0.0041 cholesterol-ester-4,7,10,13,16,19-doco + 0.0001 cholesterol-ester-4,7,10,13,16-docosa + 0.0071 cholesteryl (5Z,8Z,11Z,14Z,17Z)-eicosapentaenoate + 0.0001 cholesterol-ester-5,8,11-eico + 0.0001 cholesterol-ester-5-tetra + 0.0001 cholesterol-ester-6,9,12,15,18,21-tetra + 0.0001 cholesterol-ester-6,9,12,15,18-tetraco + 0.0001 cholesterol-ester-6,9,12,15-octa + 0.0001 cholesterol-ester-6,9-octa + 0.0001 cholesterol-ester-7,10,13,16,19-docosa + 0.0001 cholesterol-ester-7,10,13,16-docosa + 0.0406 cholesterol-ester-7-hexa + 0.0001 cholesterol-ester-7-octade + 0.0001 cholesterol-ester-7-tetrade + 0.0001 cholesterol-ester-8,11,14,17-eico + 0.0001 cholesterol-ester-8,11-eico + 0.0001 cholesterol-ester-9,12,15,18,21-tetra + 0.0001 cholesterol-ester-9,12,15,18-tetraco + 0.0001 cholesterol-ester-9-eicose + 0.0001 cholesterol-ester-9-heptade + 0.0001 cholesterol-ester-9-octa + 0.0001 cholesterol-ester-9-tetrade + 0.0518 cholesterol-ester-arach + 0.0001 cholesterol-ester-cis-vac + 0.005 cholesterol-ester-dihomo-gamma + 0.0001 cholesterol-ester-docosa + 0.0001 cholesterol-ester-eico + 0.0001 cholesterol-ester-gamma-lin + 0.0001 cholesterol-ester-heneico + 0.0001 cholesterol-ester-hepta + 0.0001 cholesterol-ester-hexacosa + 0.0001 cholesterol-ester-hexecose + 0.0001 cholesterol-ester-laur + 0.5254 cholesterol-ester-lin + 0.0061 cholesterol-ester-linolen + 0.0081 cholesterol-ester-myrist + 0.0001 cholesterol-ester-nanode + 0.1958 cholesterol-ester-ol + 0.138 cholesterol-ester-palm + 0.0001 cholesterol-ester-palmn + 0.0001 cholesterol-ester-penta + 0.0132 cholesterol-ester-stea + 0.0001 cholesterol-ester-tetraco + 0.0001 cholesterol-ester-trico + 0.0001 cholesterol-ester-tridec in the endoplasmic reticulum. cholesterol-ester plasma pool to cholesterol-ester-10,13,16,19-docosa conversion, no gene assigned.
- cholesterol-ester-10,13,16,19-docosa + H2O => 10,13,16,19-docosatetraenoic acid + cholesterol + H+ in the endoplasmic reticulum. Steryl-ester acylhydrolase (EC 3.1.1.13), encoded by LIPA or CEL. Rhea 10100; KEGG R02115.
- cholesterol + lauroyl-CoA => cholesterol-ester-laur + CoA in the endoplasmic reticulum. Acyl-CoA:cholesterol O-acyltransferase (EC 2.3.1.26), encoded by SOAT1 or SOAT2. Rhea 17729; KEGG R01461; MetaNetX MNXR158719.
- cholesterol-ester-laur + H2O => cholesterol + H+ + lauric acid in the endoplasmic reticulum. Steryl-ester acylhydrolase (EC 3.1.1.13), encoded by LIPA or CEL. Rhea 10100; KEGG R02115; MetaNetX MNXR158766.
- cholesterol + tridecanoyl-CoA => cholesterol-ester-tridec + CoA in the endoplasmic reticulum. Acyl-CoA:cholesterol O-acyltransferase (EC 2.3.1.26), encoded by SOAT1 or SOAT2. Rhea 17729; KEGG R01461.
- cholesterol-ester-tridec + H2O => cholesterol + H+ + tridecylic acid in the endoplasmic reticulum. Steryl-ester acylhydrolase (EC 3.1.1.13), encoded by LIPA or CEL. Rhea 10100; KEGG R02115.
- cholesterol + myristoyl-CoA => cholesterol-ester-myrist + CoA in the endoplasmic reticulum. Acyl-CoA:cholesterol O-acyltransferase (EC 2.3.1.26), encoded by SOAT1 or SOAT2. Rhea 17729; KEGG R01461; MetaNetX MNXR158721.
- cholesterol-ester-myrist + H2O => cholesterol + H+ + myristic acid in the endoplasmic reticulum. Steryl-ester acylhydrolase (EC 3.1.1.13), encoded by LIPA or CEL. Rhea 10100; KEGG R02115; MetaNetX MNXR158768.
- (9E)-tetradecenoyl-CoA + cholesterol => cholesterol-ester-9-tetrade + CoA in the endoplasmic reticulum. Acyl-CoA:cholesterol O-acyltransferase (EC 2.3.1.26), encoded by SOAT1 or SOAT2. Rhea 17729; KEGG R01461.
- cholesterol-ester-9-tetrade + H2O => (9E)-tetradecenoic acid + cholesterol + H+ in the endoplasmic reticulum. Steryl-ester acylhydrolase (EC 3.1.1.13), encoded by LIPA or CEL. Rhea 10100; KEGG R02115.
- (7Z)-tetradecenoyl-CoA + cholesterol => cholesterol-ester-7-tetrade + CoA in the endoplasmic reticulum. Acyl-CoA:cholesterol O-acyltransferase (EC 2.3.1.26), encoded by SOAT1 or SOAT2. Rhea 17729; KEGG R01461.
- cholesterol-ester-7-tetrade + H2O => (7Z)-tetradecenoic acid + cholesterol + H+ in the endoplasmic reticulum. Steryl-ester acylhydrolase (EC 3.1.1.13), encoded by LIPA or CEL. Rhea 10100; KEGG R02115.
- 5-tetradecenoyl-CoA + cholesterol => cholesterol-ester-5-tetra + CoA in the endoplasmic reticulum. Acyl-CoA:cholesterol O-acyltransferase (EC 2.3.1.26), encoded by SOAT1 or SOAT2. Rhea 17729; KEGG R01461.
- cholesterol-ester-5-tetra + H2O => cholesterol + H+ + physeteric acid in the endoplasmic reticulum. Steryl-ester acylhydrolase (EC 3.1.1.13), encoded by LIPA or CEL. Rhea 10100; KEGG R02115.
- cholesterol + pentadecanoyl-CoA => cholesterol-ester-penta + CoA in the endoplasmic reticulum. Acyl-CoA:cholesterol O-acyltransferase (EC 2.3.1.26), encoded by SOAT1 or SOAT2. Rhea 17729; KEGG R01461.
- cholesterol-ester-penta + H2O => cholesterol + H+ + pentadecylic acid in the endoplasmic reticulum. Steryl-ester acylhydrolase (EC 3.1.1.13), encoded by LIPA or CEL. Rhea 10100; KEGG R02115; MetaNetX MNXR158772.
- cholesterol + palmitoyl-CoA => cholesterol-ester-palm + CoA in the endoplasmic reticulum. Acyl-CoA:cholesterol O-acyltransferase (EC 2.3.1.26), encoded by SOAT1 or SOAT2. PMID 2760547, 7822296, 9242919. Rhea 42792, 17729; KEGG R01461; MetaNetX MNXR189066.
- cholesterol-ester-palm + H2O => cholesterol + H+ + palmitate in the endoplasmic reticulum. Steryl-ester acylhydrolase (EC 3.1.1.13), encoded by LIPA or CEL. PMID 11230747, 8112342. Rhea 10100; KEGG R02115; MetaNetX MNXR105445.
- 7-hexadecenoyl-CoA + cholesterol => cholesterol-ester-7-hexa + CoA in the endoplasmic reticulum. Acyl-CoA:cholesterol O-acyltransferase (EC 2.3.1.26), encoded by SOAT1 or SOAT2. Rhea 17729; KEGG R01461.
- cholesterol-ester-7-hexa + H2O => 7-palmitoleic acid + cholesterol + H+ in the endoplasmic reticulum. Steryl-ester acylhydrolase (EC 3.1.1.13), encoded by LIPA or CEL. Rhea 10100; KEGG R02115.
- cholesterol + palmitoleoyl-CoA => cholesterol-ester-palmn + CoA in the endoplasmic reticulum. Acyl-CoA:cholesterol O-acyltransferase (EC 2.3.1.26), encoded by SOAT1 or SOAT2. PMID 2760547, 7822296, 9242919. Rhea 17729; KEGG R01461.
- cholesterol-ester-palmn + H2O => cholesterol + H+ + palmitolate in the endoplasmic reticulum. Steryl-ester acylhydrolase (EC 3.1.1.13), encoded by LIPA or CEL. PMID 11230747, 8112342. Rhea 10100; KEGG R02115; MetaNetX MNXR105446.
- cholesterol + heptadecanoyl-CoA => cholesterol-ester-hepta + CoA in the endoplasmic reticulum. Acyl-CoA:cholesterol O-acyltransferase (EC 2.3.1.26), encoded by SOAT1 or SOAT2. Rhea 17729; KEGG R01461; MetaNetX MNXR158727.
- cholesterol-ester-hepta + H2O => cholesterol + H+ + margaric acid in the endoplasmic reticulum. Steryl-ester acylhydrolase (EC 3.1.1.13), encoded by LIPA or CEL. Rhea 10100; KEGG R02115; MetaNetX MNXR158774.
- (10Z)-heptadecenoyl-CoA + cholesterol => cholesterol-ester-10-hepta + CoA in the endoplasmic reticulum. Acyl-CoA:cholesterol O-acyltransferase (EC 2.3.1.26), encoded by SOAT1 or SOAT2. Rhea 17729; KEGG R01461.
- cholesterol-ester-10-hepta + H2O => (10Z)-heptadecenoic acid + cholesterol + H+ in the endoplasmic reticulum. Steryl-ester acylhydrolase (EC 3.1.1.13), encoded by LIPA or CEL. Rhea 10100; KEGG R02115.
- 9-heptadecenoyl-CoA + cholesterol => cholesterol-ester-9-heptade + CoA in the endoplasmic reticulum. Acyl-CoA:cholesterol O-acyltransferase (EC 2.3.1.26), encoded by SOAT1 or SOAT2. Rhea 17729; KEGG R01461.
- cholesterol-ester-9-heptade + H2O => 9-heptadecylenic acid + cholesterol + H+ in the endoplasmic reticulum. Steryl-ester acylhydrolase (EC 3.1.1.13), encoded by LIPA or CEL. Rhea 10100; KEGG R02115.
- cholesterol + stearoyl-CoA => cholesterol-ester-stea + CoA in the endoplasmic reticulum. Acyl-CoA:cholesterol O-acyltransferase (EC 2.3.1.26), encoded by SOAT1 or SOAT2. PMID 2760547, 7822296, 9242919. Rhea 42812, 17729; KEGG R01461; MetaNetX MNXR190364.
- cholesterol-ester-stea + H2O => cholesterol + H+ + stearate in the endoplasmic reticulum. Steryl-ester acylhydrolase (EC 3.1.1.13), encoded by LIPA or CEL. PMID 11230747, 8112342. Rhea 10100; KEGG R02115; MetaNetX MNXR163356.
- (13Z)-octadecenoyl-CoA + cholesterol => cholesterol-ester-13-octade + CoA in the endoplasmic reticulum. Acyl-CoA:cholesterol O-acyltransferase (EC 2.3.1.26), encoded by SOAT1 or SOAT2. Rhea 17729; KEGG R01461.
- cholesterol-ester-13-octade + H2O => (13Z)-octadecenoic acid + cholesterol + H+ in the endoplasmic reticulum. Steryl-ester acylhydrolase (EC 3.1.1.13), encoded by LIPA or CEL. Rhea 10100; KEGG R02115.

Subsystem: Formation and hydrolysis of cholesterol esters